Model Exported from COBRA Toolbox (hongzhonglu/yeast_GEM_multi_omics_analysis): Glycolysis / gluconeogenesis
Organism: Saccharomyces cerevisiae S288C
32 reactions and 43 genes.

1. mitochondrial alcohol dehydrogenase
   acetaldehyde + H+ + NADH → ethanol + NAD  (cytoplasm)
   Genes: ADH4 [YGL256W] or ADH3 [YMR083W]

2. aldehyde dehydrogenase (acetylaldehyde, NAD)
   acetaldehyde + H2O + NAD → acetate + 2 H+ + NADH  (cytoplasm)
   Genes: ALD4 [YOR374W]

3. D-fructose 1-phosphate D-glyceraldehyde-3-phosphate-lyase
   D-fructose 1-phosphate ⇌ D-glyceraldehyde + dihydroxyacetone phosphate  (cytoplasm)
   Genes: FBA1 [YKL060C]

4. fructose-bisphosphate aldolase
   D-fructose 1,6-bisphosphate ⇌ dihydroxyacetone phosphate + glyceraldehyde 3-phosphate  (cytoplasm)
   Genes: FBA1 [YKL060C]

5. sedoheptulose 1,7-bisphosphate D-glyceraldehyde-3-phosphate-lyase
   sedoheptulose 1,7-bisphosphate ⇌ D-erythrose 4-phosphate + dihydroxyacetone phosphate  (cytoplasm)
   Genes: FBA1 [YKL060C]

6. triose-phosphate isomerase
   dihydroxyacetone phosphate ⇌ glyceraldehyde 3-phosphate  (cytoplasm)
   Genes: TPI1 [YDR050C]

7. glyceraldehyde-3-phosphate dehydrogenase
   glyceraldehyde 3-phosphate + NAD + phosphate ⇌ 1,3-bisphospho-D-glycerate + H+ + NADH  (cytoplasm)
   Genes: TDH3 [YGR192C] or TDH1 [YJL052W] or TDH2 [YJR009C]

8. diphosphoglyceromutase
   1,3-bisphospho-D-glycerate ⇌ 2,3-bisphospho-D-glyceric acid + H+  (cytoplasm)
   Genes: GPM1 [YKL152C]

9. phosphoglycerate kinase
   1,3-bisphospho-D-glycerate + ADP ⇌ 3-phosphonato-D-glycerate(3-) + ATP  (cytoplasm)
   Genes: PGK1 [YCR012W]

10. phosphoglycerate mutase
   3-phosphonato-D-glycerate(3-) ⇌ 2-phospho-D-glyceric acid  (cytoplasm)
   Genes: YOR283W or GPM1 [YKL152C]

11. enolase
   2-phospho-D-glyceric acid ⇌ H2O + phosphoenolpyruvate  (cytoplasm)
   Genes: ERR2 [YPL281C] or ENO1 [YGR254W] or ENO2 [YHR174W] or ERR3 [YMR323W] or ERR1 [YOR393W]

12. pyruvate kinase
   ADP + H+ + phosphoenolpyruvate → ATP + pyruvate  (cytoplasm)
   Genes: CDC19 [YAL038W] or PYK2 [YOR347C]

13. pyruvate decarboxylase
   H+ + pyruvate → acetaldehyde + carbon dioxide  (cytoplasm)
   Genes: PDC6 [YGR087C] or PDC1 [YLR044C] or PDC5 [YLR134W]

14. aldehyde dehydrogenase (acetaldehyde, NADP)
   acetaldehyde + H2O + NADP(+) → acetate + 2 H+ + NADPH  (cytoplasm)
   Genes: ALD6 [YPL061W]

15. pyruvate decarboxylase (acetoin-forming)
   acetaldehyde + H+ + pyruvate → (R)-acetoin + carbon dioxide  (cytoplasm)
   Genes: PDC6 [YGR087C] or PDC1 [YLR044C] or PDC5 [YLR134W]

16. alcohol dehydrogenase, (acetaldehyde to ethanol)
   acetaldehyde + H+ + NADH → ethanol + NAD  (cytoplasm)
   Genes: ADH5 [YBR145W] or ADH1 [YOL086C]

17. alcohol dehydrogenase (ethanol to acetaldehyde)
   ethanol + NAD → acetaldehyde + H+ + NADH  (cytoplasm)
   Genes: ADH2 [YMR303C]

18. acetaldehyde dehydrogenase
   acetaldehyde + H2O + NAD → acetate + 2 H+ + NADH  (cytoplasm)
   Genes: HFD1 [YMR110C] or ALD2 [YMR170C] or ALD5 [YER073W] or ALD4 [YOR374W]
   Note: MetaNetX ID curated (PR #220) | KEGG ID curated (PR #220) | model.S(601,851) curated (PR #222)

19. hexokinase (D-fructose:ATP)
   ATP + D-fructose → ADP + D-fructose 6-phosphate + H+  (cytoplasm)
   Genes: NGK1 [YLR446W] or HXK1 [YFR053C] or HXK2 [YGL253W]

20. glucose-6-phosphate isomerase
   D-glucose 6-phosphate ⇌ D-fructose 6-phosphate  (cytoplasm)
   Genes: PGI1 [YBR196C]
   Note: alternative MetaNetX ID MNXR130328 (PR #220)

21. phosphofructokinase
   ATP + D-fructose 6-phosphate → ADP + D-fructose 1,6-bisphosphate + H+  (cytoplasm)
   Genes: PFK1 [YGR240C] and PFK2 [YMR205C]

22. hexokinase (D-glucose:ATP)
   ATP + D-glucose → ADP + D-glucose 6-phosphate + H+  (cytoplasm)
   Genes: NGK1 [YLR446W] or GLK1 [YCL040W] or HXK1 [YFR053C] or HXK2 [YGL253W] or EMI2 [YDR516C]

23. hexokinase (D-mannose:ATP)
   ATP + D-mannose → ADP + D-mannose 6-phosphate + H+  (cytoplasm)
   Genes: NGK1 [YLR446W] or HXK1 [YFR053C] or HXK2 [YGL253W]

24. pyruvate dehydrogenase
   coenzyme A + NAD + pyruvate → acetyl-CoA + carbon dioxide + NADH  (cytoplasm)
   Genes: PDB1 [YBR221C] and PDA1 [YER178W] and LPD1 [YFL018C] and PDX1 [YGR193C] and LAT1 [YNL071W]

25. ATP:D-fructose 6-phosphotransferase
   ATP + D-fructose → ADP + H+ + beta-D-Fructose 6-phosphate  (cytoplasm)
   Genes: NGK1 [YLR446W]
   Note: added after new annotation (PR #142)

26. ATP:beta-D-glucose 6-phosphotransferase
   ATP + beta-D-Glucose → ADP + H+ + beta-D-Glucose 6-phosphate  (cytoplasm)
   Genes: NGK1 [YLR446W]
   Note: added after new annotation (PR #142)

27. alpha-D-Glucose 6-phosphate ketol-isomerase
   alpha-D-Glucose 6-phosphate ⇌ beta-D-Glucose 6-phosphate  (cytoplasm)
   Genes: YMR099C
   Note: added after new annotation (PR #142)

28. ATP:alpha-D-glucose 6-phosphotransferase
   ATP + alpha-D-Glucose → ADP + H+ + alpha-D-Glucose 6-phosphate  (cytoplasm)
   Genes: NGK1 [YLR446W]
   Note: added after new annotation (PR #142)

29. ATP:D-glucosamine 6-phosphotransferase
   ATP + D-Glucosamine → ADP + alpha-D-glucosamine 6-phosphate + H+  (cytoplasm)
   Genes: NGK1 [YLR446W]
   Note: added after new annotation (PR #142)

30. ATP:D-fructose 6-phosphotransferase
   ATP + beta-D-Fructose → ADP + H+ + beta-D-Fructose 6-phosphate  (cytoplasm)
   Genes: NGK1 [YLR446W]
   Note: added after new annotation (PR #142)

31. phosphofructokinase (s7p)
   ATP + sedoheptulose 7-phosphate → ADP + H+ + sedoheptulose 1,7-bisphosphate  (cytoplasm)
   Genes: PFK1 [YGR240C] and PFK2 [YMR205C]

32. sedoheptulose bisphosphatase
   H2O + sedoheptulose 1,7-bisphosphate → phosphate + sedoheptulose 7-phosphate  (cytoplasm)
   Genes: SHB17 [YKR043C]
   Note: model.S(610,855) curated (PR #222)